Alanine, aspartate and glutamate metabolism in Homo sapiens
Subsystem of blankName (saracardoso/Metabolic_Models), a genome-scale metabolic model of Homo sapiens. It holds 37 reactions and 37 genes.

reaction | equation | compartment | EC | gene rule | PMID
MAR03822 | 1-pyrroline-5-carboxylate + 2 H2O + NAD+ => glutamate + H+ + NADH | mitochondria | 1.5.1.12 | ALDH4A1 | -
MAR03802 | AKG + 2 H+ + NADH + NH3 <=> glutamate + H2O + NAD+ | mitochondria | 1.4.1.3 | GLUD1 or GLUD2 | 11254391, 3377777
MAR03827 | AKG + aspartate <=> glutamate + OAA | mitochondria | 2.6.1.1 | GOT2 | 3207426, 7499788, 7719646
MAR04109 | AKG + alanine <=> glutamate + pyruvate | mitochondria | 2.6.1.2 | GPT2 | 15663181, 2088925, 454616
MAR04693 | 4-aminobutyrate + AKG <=> glutamate + succinate semialdehyde | mitochondria | 2.6.1.19 | ABAT | -
MAR04287 | H2O + NADP+ + succinate semialdehyde => 2 H+ + NADPH + succinate | mitochondria | 1.2.1.16 | LDHA | 4066712, 7814412
MAR04285 | H2O + NAD+ + succinate semialdehyde => 2 H+ + NADH + succinate | mitochondria | 1.2.1.24, 1.2.1.16 | ALDH5A1 or KIAA0319 | 3190233, 656447, 7616245, 7814412 Closed in the default model.
MAR11565: Formation of 4-Hydroxy-Butyrate | H+ + NADH + succinate semialdehyde => NAD+ + 4-Hydroxy-Butyrate | mitochondria | 2.3.1.9 | - | 9553943, 3126356
MAR04197 | glutamine + pyruvate => 2-oxoglutaramate + alanine | mitochondria | 2.6.1.15, 2.6.1.63 | AADAT or KYAT3 | 12850267, 1296212, 3003500, 4762917, 4797019, 4822504, 5059882
MAR04115 | 2-oxoglutaramate + H2O => AKG + H+ + NH3 | mitochondria | 3.5.1.3 | NIT2 | 3003502, 319948, 4436326, 5114531, 894284
MAR03804 | AKG + 2 H+ + NADPH + NH3 => glutamate + H2O + NADP+ | mitochondria | 1.4.1.3 | GLUD1 or GLUD2 | 11254391, 3377777 Closed in the default model.
MAR03865 | 3-sulfinoalanine + AKG + H+ => 3-sulfinylpyruvic acid + glutamate | mitochondria | 2.6.1.1, 2.6.1.7 | GOT2 | -
MAR06780 | AKG + tyrosine => 4-hydroxyphenylpyruvate + glutamate | mitochondria | 2.6.1.5, 2.6.1.57, 2.6.1.1 | GOT2 or TAT | -
MAR03862 | asparagine + H2O => aspartate + H+ + NH3 | mitochondria | 3.4.19.5 | ASRGL1 or ASPG | - Closed in the default model.
MAR08626 | acetyl-CoA + aspartate => CoA + H+ + N-acetyl-L-aspartate | mitochondria | - | ASPNAT | - Closed in the default model.
MAR03870 | GSSG + H+ + NADPH => 2 GSH + NADP+ | mitochondria | 1.8.1.7 | GSR | 10708558, 10781871, 1154381, 12821209, 237922, 3003504, 31912, 4380255, 6170346, 8981046, 9621574
MAR03873 | 2 ATP + CO2 + H2O + NH3 => 2 ADP + carbamoyl-phosphate + 2 H+ + Pi | mitochondria | 6.3.4.16 | CPS1 | 15897806, 175068, 2893372, 3886433, 4347313, 7248316 Closed in the default model.
MAR08654 | 2 ATP + HCO3- + NH3 => 2 ADP + carbamoyl-phosphate + H+ + Pi | mitochondria | 6.3.4.16 | CPS1 | - Closed in the default model.
MAR03892 | glutamine + H2O => glutamate + H+ + NH3 | mitochondria | 3.5.1.2, 3.5.1.38 | GLS | 11015561, 11130979, 17267261, 6704422
MAR04118 | GSSG + H+ + NADPH => 2 GSH + NADP+ | cytosol | 1.8.1.7 | GSR | 10708558, 10781871, 1154381, 12821209, 237922, 3003504, 31912, 4380255, 6170346, 8981046, 9621574
MAR06969 | H2O + N-acetyl-L-asparagine => acetate + asparagine | cytosol | 3.5.1.15 | ASPA or ACY3 | 10837925, 8252036 Closed in the default model.
MAR04172 | asparagine + H2O => aspartate + H+ + NH3 | cytosol | 3.5.1.1, 3.5.1.38 | ASRGL1 or ASPG | 4311065, 4894450 Closed in the default model.
MAR03811 | aspartate + ATP + citrulline => AMP + argininosuccinate + H+ + PPi | cytosol | 6.3.4.5 | ASS1 | 12055339, 518841, 6194510, 650761, 652976, 7776957
MAR03813 | arginine + fumarate <=> argininosuccinate | cytosol | 4.3.2.1 | ASL or CRCP | 11092456, 12055339
MAR03829 | AKG + aspartate <=> glutamate + OAA | cytosol | 2.6.1.1 | GOT1 or GOT1L1 | 3207426, 7499788, 7719646
MAR03890 | ATP + glutamate + NH3 => ADP + glutamine + Pi | cytosol | 6.3.1.2 | GLUL or LGSN | 11080211, 1356223, 14583610, 16213501, 7595668, 8838581, 9053810
MAR09802 | glutamine + H2O => glutamate + H+ + NH3 | cytosol | 3.5.1.2, 3.5.1.38 | GLS2 | 11015561, 11130979, 17267261, 6704422 Closed in the default model.
MAR04690 | glutamate + H+ => 4-aminobutyrate + CO2 | cytosol | 4.1.1.15 | GAD1 or GAD2 | - Closed in the default model.
MAR06970 | (S)-2-aminobutanoate + AKG <=> 2-oxobutyrate + glutamate | cytosol | 2.6.1.2 | GPT | 6820415
MAR03903 | aspartate + ATP + glutamine + H2O => AMP + asparagine + glutamate + H+ + PPi | cytosol | 6.3.5.4 | ASNS | 4216348 Closed in the default model.
MAR04196 | glutamine + pyruvate => 2-oxoglutaramate + alanine | cytosol | 2.6.1.15, 2.6.1.63 | KYAT1 | 12850267, 1296212, 3003500, 4762917, 4797019, 4822504, 5059882
MAR04114 | 2-oxoglutaramate + H2O => AKG + H+ + NH3 | cytosol | 3.5.1.3 | NIT2 | 3003502, 319948, 4436326, 5114531, 894284
MAR03899 | AKG + alanine => glutamate + pyruvate | cytosol | 2.6.1.2 | GPT | 15663181, 2088925, 454616 Closed in the default model.
MAR07642 | D-alanine <=> alanine | cytosol | - | PLPBP | -
MAR03831 | aspartate => fumarate + H+ + NH3 | cytosol | 4.3.1.1 | FH | -
MAR07641 | D-aspartate + H2O + O2 => H+ + H2O2 + NH3 + OAA | peroxisome | 1.4.3.1 | DDO | -
MAR08628 | H2O + N-acetyl-L-aspartate => acetate + aspartate | cytosol | 3.5.1.15 | ASPA or ACY3 | - Closed in the default model.

Genes: GLUD1, GLUD2, ASS1, ASL, CRCP, ALDH4A1, GOT2, GOT1, GOT1L1, FH, ASRGL1, ASPG, GSR, CPS1, GLUL, LGSN, GLS, GLS2, GPT, ASNS, GPT2, NIT2, KYAT1, AADAT, KYAT3, LDHA, GAD1, GAD2, ABAT, TAT, ASPA, ACY3, DDO, PLPBP, ASPNAT, ALDH5A1, KIAA0319